One subsystem of Path2Models BMID000000141706, a genome-scale metabolic model of Midichloria mitochondrii (strain IricVA): 18 reactions and 27 genes.
The model assigns no subsystems; reactions are grouped by the KEGG pathway of their KEGG reaction, so a group may be only a fragment of its pathway. Arrows are two-way because the pipeline did not curate directions.

1. Succinate:CoA ligase (ADP-forming), EC 6.2.1.4, 6.2.1.5
   ADP + phosphate + succinyl-CoA(5-) ⇌ CoA + succinate(2-) + ATP  (intracellular)
   Genes: midi_00873 or midi_00874

2. Succinate:(acceptor) oxidoreductase, EC 1.3.5.1, 1.3.99.1
   H(+) + succinate(2-) + FAD ⇌ H(+) + FADH2 + fumarate(2-)  (intracellular)
   Genes: midi_00133 or midi_00994 or midi_00995 or midi_00996

3. (S)-malate hydro-lyase (fumarate-forming), EC 4.2.1.2
   H2O + fumarate(2-) ⇌ (S)-malate  (intracellular)
   Genes: midi_00835 or MetaCyc_GI3H_834_MONOMER

4. (S)-malate:NAD+ oxidoreductase, EC 1.1.1.299, 1.1.1.37, 1.1.1.38
   H(+) + NADH(2-) + oxaloacetate ⇌ NAD(+) + (S)-malate  (intracellular)
   Genes: midi_00923 or MetaCyc_GI3H_922_MONOMER

5. succinyl-CoA:malate CoA-transferase, EC 2.8.3.-
   succinyl-CoA(5-) + (S)-malate ⇌ (S)-malyl-CoA + succinate(2-)  (intracellular)
   Genes: midi_00873 or midi_00874

6. 5-methyltetrahydrofolate:NAD+ oxidoreductase, EC 1.5.1.20
   H(+) + NADH(2-) + (6R)-5,10-methylenetetrahydrofolate ⇌ 5-methyltetrahydrofolate(2-) + NAD(+)  (intracellular)

7. isocitrate hydro-lyase (cis-aconitate-forming), EC 4.2.1.3
   H2O + cis-aconitate(3-) ⇌ isocitrate(3-)  (intracellular)
   Genes: midi_00310

8. Isocitrate:NADP+ oxidoreductase (decarboxylating), EC 1.1.1.42
   CO(2) + 2-oxoglutarate + NADPH ⇌ NADP(+) + isocitrate(3-)  (intracellular)
   Genes: midi_00671

9. 5,10-methylenetetrahydrofolate:NADP+ oxidoreductase, EC 1.5.1.5
   (6R)-5,10-methylenetetrahydrofolate + NADP(+) ⇌ (6R)-5,10-methenyltetrahydrofolate + NADPH  (intracellular)
   Genes: midi_00572 or MetaCyc_GI3H_572_MONOMER

10. 5,10-Methenyltetrahydrofolate 5-hydrolase (decyclizing), EC 3.5.4.9, 6.3.4.3
   H2O + (6R)-5,10-methenyltetrahydrofolate ⇌ H(+) + 10-formyltetrahydrofolate(2-)  (intracellular)
   Genes: midi_00572 or MetaCyc_GI3H_572_MONOMER

11. Formate:tetrahydrofolate ligase (ADP-forming), EC 3.5.4.9, 6.3.4.3
   ATP + formate + (6S)-5,6,7,8-tetrahydrofolate ⇌ 10-formyltetrahydrofolate(2-) + ADP + phosphate  (intracellular)
   Genes: MetaCyc_GI3H_572_MONOMER

12. citrate hydro-lyase (cis-aconitate-forming), EC 4.2.1.3, 4.2.1.4
   H2O + cis-aconitate(3-) ⇌ citrate  (intracellular)
   Genes: midi_00310 or MetaCyc_GI3H_310_MONOMER

13. acetyl-CoA:oxaloacetate C-acetyltransferase [(pro-S)-carboxymethyl-forming, ADP-phosphorylating], EC 2.3.3.8, 4.1.3.6
   CoA + citrate + ATP ⇌ acetyl-CoA(4-) + oxaloacetate + ADP + phosphate  (intracellular)
   Genes: midi_00893

14. pyruvate:ferredoxin 2-oxidoreductase (CoA-acetylating), EC 1.2.7.-, 1.2.7.1
   H(+) + CO(2) + reduced ferredoxin + acetyl-CoA(4-) ⇌ CoA + oxidized ferredoxin + pyruvate  (intracellular)
   Genes: midi_00053 or midi_00054 or midi_00077 or midi_00078 or midi_00692

15. 2-oxoglutarate:ferredoxin oxidoreductase (decarboxylating), EC 1.2.7.3
   2 H(+) + CO(2) + 2 reduced ferredoxin + succinyl-CoA(5-) ⇌ CoA + 2 oxidized ferredoxin + 2-oxoglutarate  (intracellular)
   Genes: midi_00078 or midi_00688 or midi_00690 or midi_00692

16. ATP:pyruvate,phosphate phosphotransferase, EC 2.7.9.1
   pyruvate + ATP + phosphate ⇌ H(+) + diphosphate(3-) + AMP + phosphoenolpyruvate  (intracellular)
   Genes: midi_00250 or MetaCyc_GI3H_251_MONOMER

17. ATP:pyruvate,water phosphotransferase, EC 2.7.9.2
   H2O + pyruvate + ATP ⇌ 2 H(+) + AMP + phosphoenolpyruvate + phosphate  (intracellular)
   Genes: MetaCyc_GI3H_251_MONOMER

18. Propanoyl-CoA:carbon-dioxide ligase (ADP-forming), EC 6.4.1.3
   H(+) + (S)-methylmalonyl-CoA(5-) + ADP + phosphate ⇌ ATP + bicarbonate + propionyl-CoA(4-)  (intracellular)
   Genes: midi_00585 or midi_00723

Subsystem: Carbon fixation pathways in prokaryotes